Pathway: Biosynthesis of secondary metabolites - Rhizobium leguminosarum bv. trifolii CB782 (part 1 of 3)
KEGG pathway rlu01110
Organism: Rhizobium leguminosarum bv. trifolii CB782 (Prokaryotes > Bacteria > Alphaproteobacteria > Rhizobium)
Derived from the reference map by orthology, which does not show that the pathway is active here.
Class: Pathway map

[Valine/isoleucine biosynthesis, pyruvate => valine / 2-oxobutanoate => isoleucine (module M00019, complete in this genome)]
Step 1: Pyruvate <=> (S)-2-Acetolactate. (S)-2-Acetolactate + CO2 <=> 2 Pyruvate (R00226, EC 2.2.1.6). Catalysed by acetolactate synthase I/II/III large subunit: RLEG12_03975, RLEG12_23785, RLEG12_24235; acetolactate synthase I/III small subunit: RLEG12_23780.
Step 2: (S)-2-Acetolactate <=> 3-Hydroxy-3-methyl-2-oxobutanoic acid (R05071, EC 1.1.1.86). Catalysed by ketol-acid reductoisomerase: RLEG12_23555.
Step 3: 3-Hydroxy-3-methyl-2-oxobutanoic acid <=> (R)-2,3-Dihydroxy-3-methylbutanoate. (R)-2,3-Dihydroxy-3-methylbutanoate + NADP+ <=> 3-Hydroxy-3-methyl-2-oxobutanoic acid + NADPH + H+ (R04440, EC 1.1.1.86). Catalysed by ketol-acid reductoisomerase: RLEG12_23555.
- Alternative to steps 2-3: (S)-2-Acetolactate => (R)-2,3-Dihydroxy-3-methylbutanoate. (R)-2,3-Dihydroxy-3-methylbutanoate + NADP+ <=> (S)-2-Acetolactate + NADPH + H+ (R04439, EC 1.1.1.86). Catalysed by ketol-acid reductoisomerase: RLEG12_23555.
Step 4: (R)-2,3-Dihydroxy-3-methylbutanoate <=> 3-Methyl-2-oxobutanoic acid. (R)-2,3-Dihydroxy-3-methylbutanoate <=> 3-Methyl-2-oxobutanoic acid + H2O (R04441, EC 4.2.1.9). Catalysed by dihydroxy-acid dehydratase: RLEG12_17915.
Step 5: 3-Methyl-2-oxobutanoic acid <=> L-Valine. L-Valine + 2-Oxoglutarate <=> 3-Methyl-2-oxobutanoic acid + L-Glutamate (R01214, EC 2.6.1.42). Catalysed by branched-chain amino acid aminotransferase: RLEG12_15490, RLEG12_23535.
Step 6: New starting compound: 2-Oxobutanoate <=> (S)-2-Aceto-2-hydroxybutanoate. Pyruvate + 2-Oxobutanoate <=> (S)-2-Aceto-2-hydroxybutanoate + CO2 (R08648, EC 2.2.1.6). Catalysed by acetolactate synthase I/II/III large subunit: RLEG12_03975, RLEG12_23785, RLEG12_24235; acetolactate synthase I/III small subunit: RLEG12_23780.
Step 7: (S)-2-Aceto-2-hydroxybutanoate <=> (R)-3-Hydroxy-3-methyl-2-oxopentanoate (R05069, EC 1.1.1.86). Catalysed by ketol-acid reductoisomerase: RLEG12_23555.
Step 8: (R)-3-Hydroxy-3-methyl-2-oxopentanoate <=> (R)-2,3-Dihydroxy-3-methylpentanoate. (R)-2,3-Dihydroxy-3-methylpentanoate + NADP+ <=> (R)-3-Hydroxy-3-methyl-2-oxopentanoate + NADPH + H+ (R05068, EC 1.1.1.86). Catalysed by ketol-acid reductoisomerase: RLEG12_23555.
Step 9: (R)-2,3-Dihydroxy-3-methylpentanoate <=> (S)-3-Methyl-2-oxopentanoic acid. (R)-2,3-Dihydroxy-3-methylpentanoate <=> (S)-3-Methyl-2-oxopentanoic acid + H2O (R05070, EC 4.2.1.9). Catalysed by dihydroxy-acid dehydratase: RLEG12_17915.
Step 10: (S)-3-Methyl-2-oxopentanoic acid <=> L-Isoleucine. L-Isoleucine + 2-Oxoglutarate <=> (S)-3-Methyl-2-oxopentanoic acid + L-Glutamate (R02199, EC 2.6.1.42). Catalysed by branched-chain amino acid aminotransferase: RLEG12_15490, RLEG12_23535.

[Histidine biosynthesis, PRPP => histidine (module M00026, complete in this genome)]
Step 1: 5-Phospho-alpha-D-ribose 1-diphosphate <=> 1-(5-Phospho-D-ribosyl)-ATP. 1-(5-Phospho-D-ribosyl)-ATP + Diphosphate <=> ATP + 5-Phospho-alpha-D-ribose 1-diphosphate (R01071, EC 2.4.2.17). Catalysed by ATP phosphoribosyltransferase: hisG (RLEG12_13720); ATP phosphoribosyltransferase regulatory subunit: hisZ (RLEG12_13715).
Step 2: 1-(5-Phospho-D-ribosyl)-ATP <=> Phosphoribosyl-AMP. 1-(5-Phospho-D-ribosyl)-ATP + H2O <=> Phosphoribosyl-AMP + Diphosphate (R04035, EC 3.6.1.31). Catalysed by phosphoribosyl-ATP pyrophosphohydrolase: RLEG12_31480.
Step 3: Phosphoribosyl-AMP <=> 5-(5-Phospho-D-ribosylaminoformimino)-1-(5-phosphoribosyl)-imidazole-4-carboxamide. Phosphoribosyl-AMP + H2O <=> 5-(5-Phospho-D-ribosylaminoformimino)-1-(5-phosphoribosyl)-imidazole-4-carboxamide (R04037, EC 3.5.4.19). Catalysed by phosphoribosyl-AMP cyclohydrolase: RLEG12_20550.
Step 4: 5-(5-Phospho-D-ribosylaminoformimino)-1-(5-phosphoribosyl)-imidazole-4-carboxamide <=> N-(5'-Phospho-D-1'-ribulosylformimino)-5-amino-1-(5''-phospho-D-ribosyl)-4-imidazolecarboxamide (R04640, EC 5.3.1.16). Catalysed by phosphoribosylformimino-5-aminoimidazole carboxamide ribotide isomerase: RLEG12_31490.
Step 5: N-(5'-Phospho-D-1'-ribulosylformimino)-5-amino-1-(5''-phospho-D-ribosyl)-4-imidazolecarboxamide <=> D-erythro-1-(Imidazol-4-yl)glycerol 3-phosphate. N-(5'-Phospho-D-1'-ribulosylformimino)-5-amino-1-(5''-phospho-D-ribosyl)-4-imidazolecarboxamide + L-Glutamine <=> D-erythro-1-(Imidazol-4-yl)glycerol 3-phosphate + 1-(5'-Phosphoribosyl)-5-amino-4-imidazolecarboxamide + L-Glutamate (R04558, EC 4.3.2.10). Catalysed by imidazole glycerol-phosphate synthase subunit HisF: RLEG12_31485; imidazole glycerol-phosphate synthase subunit HisH: RLEG12_31505.
Step 6: D-erythro-1-(Imidazol-4-yl)glycerol 3-phosphate <=> 3-(Imidazol-4-yl)-2-oxopropyl phosphate. D-erythro-1-(Imidazol-4-yl)glycerol 3-phosphate <=> 3-(Imidazol-4-yl)-2-oxopropyl phosphate + H2O (R03457, EC 4.2.1.19). Catalysed by imidazoleglycerol-phosphate dehydratase: hisB (RLEG12_31515).
Step 7: 3-(Imidazol-4-yl)-2-oxopropyl phosphate <=> L-Histidinol phosphate. L-Histidinol phosphate + 2-Oxoglutarate <=> 3-(Imidazol-4-yl)-2-oxopropyl phosphate + L-Glutamate (R03243, EC 2.6.1.9). Catalysed by histidinol-phosphate aminotransferase: RLEG12_16205, RLEG12_29335, RLEG12_30745.
Step 8: L-Histidinol phosphate <=> L-Histidinol. L-Histidinol phosphate + H2O <=> L-Histidinol + Orthophosphate (R03013, EC 3.1.3.15). Catalysed by histidinol-phosphatase: RLEG12_28035.
Step 9: L-Histidinol <=> L-Histidinal. L-Histidinol + NAD+ <=> L-Histidinal + NADH + H+ (R03012, EC 1.1.1.23). Catalysed by histidinol dehydrogenase: RLEG12_12535.
Step 10: L-Histidinal <=> L-Histidine. L-Histidinal + H2O + NAD+ <=> L-Histidine + NADH + H+ (R01163, EC 1.1.1.23). Catalysed by histidinol dehydrogenase: RLEG12_12535.

[Shikimate pathway, phosphoenolpyruvate + erythrose-4P => chorismate (module M00022, complete in this genome)]
Step 1: Phosphoenolpyruvate + D-Erythrose 4-phosphate <=> 2-Dehydro-3-deoxy-D-arabino-heptonate 7-phosphate. Phosphoenolpyruvate + D-Erythrose 4-phosphate + H2O <=> 2-Dehydro-3-deoxy-D-arabino-heptonate 7-phosphate + Orthophosphate (R01826, EC 2.5.1.54). Catalysed by 3-deoxy-7-phosphoheptulonate synthase: RLEG12_21430, RLEG12_21465.
Step 2: 2-Dehydro-3-deoxy-D-arabino-heptonate 7-phosphate <=> 3-Dehydroquinate. 2-Dehydro-3-deoxy-D-arabino-heptonate 7-phosphate <=> 3-Dehydroquinate + Orthophosphate (R03083, EC 4.2.3.4). Catalysed by 3-dehydroquinate synthase: RLEG12_29410.
Step 3: 3-Dehydroquinate <=> 3-Dehydroshikimate. 3-Dehydroquinate <=> 3-Dehydroshikimate + H2O (R03084, EC 4.2.1.10). Catalysed by 3-dehydroquinate dehydratase II: RLEG12_03530, RLEG12_19150, RLEG12_21040.
Step 4: 3-Dehydroshikimate <=> Shikimate. Shikimate + NADP+ <=> 3-Dehydroshikimate + NADPH + H+ (R02413, EC 1.1.1.25). Catalysed by shikimate dehydrogenase: RLEG12_31290.
Step 5: Shikimate <=> Shikimate 3-phosphate. ATP + Shikimate <=> ADP + Shikimate 3-phosphate (R02412, EC 2.7.1.71). Catalysed by shikimate kinase: RLEG12_29415.
Step 6: Shikimate 3-phosphate <=> 5-O-(1-Carboxyvinyl)-3-phosphoshikimate. Phosphoenolpyruvate + Shikimate 3-phosphate <=> Orthophosphate + 5-O-(1-Carboxyvinyl)-3-phosphoshikimate (R03460, EC 2.5.1.19). Catalysed by 3-phosphoshikimate 1-carboxyvinyltransferase: RLEG12_14035.
Step 7: 5-O-(1-Carboxyvinyl)-3-phosphoshikimate <=> Chorismate. 5-O-(1-Carboxyvinyl)-3-phosphoshikimate <=> Chorismate + Orthophosphate (R01714, EC 4.2.3.5). Catalysed by chorismate synthase: RLEG12_14260.

[Tryptophan biosynthesis, chorismate => tryptophan (module M00023, complete in this genome)]
Step 1: Chorismate <=> Anthranilate. Chorismate + Ammonia <=> Anthranilate + Pyruvate + H2O (R00985, EC 4.1.3.27). Catalysed by anthranilate synthase: RLEG12_25295. Alternatively: Chorismate + L-Glutamine <=> Anthranilate + Pyruvate + L-Glutamate (R00986, EC 4.1.3.27). Catalysed by anthranilate synthase: RLEG12_25295.
Step 2: Anthranilate <=> N-(5-Phospho-D-ribosyl)anthranilate. N-(5-Phospho-D-ribosyl)anthranilate + Diphosphate <=> Anthranilate + 5-Phospho-alpha-D-ribose 1-diphosphate (R01073, EC 2.4.2.18). Catalysed by anthranilate phosphoribosyltransferase: trpD (RLEG12_20405).
Step 3: N-(5-Phospho-D-ribosyl)anthranilate <=> 1-(2-Carboxyphenylamino)-1-deoxy-D-ribulose 5-phosphate (R03509, EC 5.3.1.24). Catalysed by phosphoribosylanthranilate isomerase: RLEG12_31375.
Step 4: 1-(2-Carboxyphenylamino)-1-deoxy-D-ribulose 5-phosphate <=> Indoleglycerol phosphate. 1-(2-Carboxyphenylamino)-1-deoxy-D-ribulose 5-phosphate <=> Indoleglycerol phosphate + CO2 + H2O (R03508, EC 4.1.1.48). Catalysed by indole-3-glycerol phosphate synthase: trpC (RLEG12_20410).
Step 5: Indoleglycerol phosphate <=> L-Tryptophan. L-Serine + Indoleglycerol phosphate <=> L-Tryptophan + D-Glyceraldehyde 3-phosphate + H2O (R02722, EC 4.2.1.20). Catalysed by tryptophan synthase alpha chain: trpA (RLEG12_31385); tryptophan synthase beta chain: RLEG12_31380.

[Glyoxylate cycle (module M00012, complete in this genome)]
Step 1: Acetyl-CoA + Oxaloacetate <=> Citrate. Citrate + CoA <=> Acetyl-CoA + H2O + Oxaloacetate (R00351, EC 2.3.3.1). Catalysed by citrate synthase: gltA (RLEG12_19460), RLEG12_20445, RLEG12_20450.
Step 2: Citrate <=> cis-Aconitate. Citrate <=> cis-Aconitate + H2O (R01325, EC 4.2.1.3). Catalysed by aconitate hydratase: RLEG12_30205.
Step 3: cis-Aconitate <=> Isocitrate. Isocitrate <=> cis-Aconitate + H2O (R01900, EC 4.2.1.3). Catalysed by aconitate hydratase: RLEG12_30205.
Step 4: Isocitrate <=> Glyoxylate. Isocitrate <=> Succinate + Glyoxylate (R00479, EC 4.1.3.1). Catalysed by isocitrate/methylisocitrate lyase: RLEG12_13235.
Step 5: Acetyl-CoA + Glyoxylate <=> (S)-Malate. (S)-Malate + CoA <=> Acetyl-CoA + H2O + Glyoxylate (R00472, EC 2.3.3.9). Catalysed by malate synthase: RLEG12_31540.
Step 6: (S)-Malate <=> Oxaloacetate. (S)-Malate + NAD+ <=> Oxaloacetate + NADH + H+ (R00342, EC 1.1.1.37). Catalysed by malate dehydrogenase: RLEG12_29865.

[Threonine biosynthesis, aspartate => homoserine => threonine (module M00018, complete in this genome)]
Step 1: L-Aspartate <=> 4-Phospho-L-aspartate. ATP + L-Aspartate <=> ADP + 4-Phospho-L-aspartate (R00480, EC 2.7.2.4). Catalysed by aspartate kinase: RLEG12_29060.
Step 2: 4-Phospho-L-aspartate <=> L-Aspartate 4-semialdehyde. L-Aspartate 4-semialdehyde + Orthophosphate + NADP+ <=> 4-Phospho-L-aspartate + NADPH + H+ (R02291, EC 1.2.1.11). Catalysed by aspartate-semialdehyde dehydrogenase: RLEG12_31125.
Step 3: L-Aspartate 4-semialdehyde <=> L-Homoserine. L-Homoserine + NAD+ <=> L-Aspartate 4-semialdehyde + NADH + H+ (R01773, EC 1.1.1.3). Catalysed by homoserine dehydrogenase: RLEG12_09690, RLEG12_19185. Alternatively: L-Homoserine + NADP+ <=> L-Aspartate 4-semialdehyde + NADPH + H+ (R01775, EC 1.1.1.3). Catalysed by homoserine dehydrogenase: RLEG12_09690, RLEG12_19185.
Step 4: L-Homoserine <=> O-Phospho-L-homoserine. ATP + L-Homoserine <=> ADP + O-Phospho-L-homoserine (R01771, EC 2.7.1.39). Catalysed by homoserine kinase type II: RLEG12_09670, RLEG12_14385.
Step 5: O-Phospho-L-homoserine <=> L-Threonine. O-Phospho-L-homoserine + H2O <=> L-Threonine + Orthophosphate (R01466, EC 4.2.3.1). Catalysed by threonine synthase: RLEG12_14505.

[Trehalose biosynthesis, D-glucose-1P => trehalose (module M00565, complete in this genome)]
Step 1: D-Glucose 1-phosphate <=> ADP-glucose. ATP + D-Glucose 1-phosphate <=> Diphosphate + ADP-glucose (R00948, EC 2.7.7.27). Catalysed by glucose-1-phosphate adenylyltransferase: RLEG12_28165.
Step 2: ADP-glucose <=> Amylose. ADP-glucose + Amylose <=> ADP + Amylose (R02421, EC 2.4.1.21). Catalysed by starch synthase: RLEG12_28170.
Step 3: Amylose <=> Starch (R02110, EC 2.4.1.18). Catalysed by 1,4-alpha-glucan branching enzyme: RLEG12_03970, RLEG12_28160.
Step 4: Starch <=> Maltodextrin. Starch + n H2O <=> (n+1) Maltodextrin (R11261, EC 3.2.1.68). Catalysed by isoamylase: RLEG12_03080.
Step 5: Maltodextrin <=> 1-alpha-D-[(1->4)-alpha-D-Glucosyl](n-1)-alpha-D-glucopyranoside (R01824, EC 5.4.99.15). Catalysed by (1->4)-alpha-D-glucan 1-alpha-D-glucosylmutase: RLEG12_01400.
Step 6: 1-alpha-D-[(1->4)-alpha-D-Glucosyl](n-1)-alpha-D-glucopyranoside <=> alpha,alpha-Trehalose. 1-alpha-D-[(1->4)-alpha-D-Glucosyl](n-1)-alpha-D-glucopyranoside + H2O <=> alpha,alpha-Trehalose + Maltodextrin (R11256, EC 3.2.1.141). Catalysed by maltooligosyltrehalose trehalohydrolase: RLEG12_04040.

[Leucine biosynthesis, 2-oxoisovalerate => 2-oxoisocaproate (module M00432, complete in this genome)]
Step 1: 3-Methyl-2-oxobutanoic acid + Acetyl-CoA <=> alpha-Isopropylmalate. alpha-Isopropylmalate + CoA <=> Acetyl-CoA + 3-Methyl-2-oxobutanoic acid + H2O (R01213, EC 2.3.3.13). Catalysed by 2-isopropylmalate synthase: RLEG12_16510, RLEG12_25245.
Step 2: alpha-Isopropylmalate <=> (2R,3S)-3-Isopropylmalate. alpha-Isopropylmalate <=> 2-Isopropylmaleate + H2O (R03968, EC 4.2.1.33). Catalysed by 3-isopropylmalate/(R)-2-methylmalate dehydratase large subunit: RLEG12_30320; 3-isopropylmalate/(R)-2-methylmalate dehydratase small subunit: RLEG12_31075. Then: (2R,3S)-3-Isopropylmalate <=> 2-Isopropylmaleate + H2O (R04001, EC 4.2.1.33). Catalysed by 3-isopropylmalate/(R)-2-methylmalate dehydratase large subunit: RLEG12_30320; 3-isopropylmalate/(R)-2-methylmalate dehydratase small subunit: RLEG12_31075.
Step 3: (2R,3S)-3-Isopropylmalate => 4-Methyl-2-oxopentanoate. (2R,3S)-3-Isopropylmalate + NAD+ <=> (2S)-2-Isopropyl-3-oxosuccinate + NADH + H+ (R04426, EC 1.1.1.85). Catalysed by 3-isopropylmalate dehydrogenase: RLEG12_31085. Then: 4-Methyl-2-oxopentanoate + CO2 <=> (2S)-2-Isopropyl-3-oxosuccinate (R01652). Non-enzymatic.

[dTDP-L-Rha biosynthesis, Glc-1P => dTDP-L-Rha (module M00793, complete in this genome)]
Step 1: D-Glucose 1-phosphate <=> dTDP-glucose. dTTP + D-Glucose 1-phosphate <=> Diphosphate + dTDP-glucose (R02328, EC 2.7.7.24). Catalysed by glucose-1-phosphate thymidylyltransferase: RLEG12_16950.
Step 2: dTDP-glucose <=> dTDP-4-oxo-6-deoxy-D-glucose. dTDP-glucose <=> dTDP-4-oxo-6-deoxy-D-glucose + H2O (R06513, EC 4.2.1.46). Catalysed by dTDP-glucose 4,6-dehydratase: RLEG12_16960.
Step 3: dTDP-4-oxo-6-deoxy-D-glucose <=> dTDP-4-dehydro-beta-L-rhamnose (R06514, EC 5.1.3.13). Catalysed by dTDP-4-dehydrorhamnose 3,5-epimerase: RLEG12_16965, RLEG12_32505.
Step 4: dTDP-4-dehydro-beta-L-rhamnose <=> dTDP-L-rhamnose. dTDP-L-rhamnose + NADP+ <=> dTDP-4-dehydro-beta-L-rhamnose + NADPH + H+ (R02777, EC 1.1.1.133). Catalysed by dTDP-4-dehydrorhamnose reductase: RLEG12_13425, RLEG12_16955.

[Phenylalanine biosynthesis, chorismate => phenylpyruvate => phenylalanine (module M00024, complete in this genome)]
Step 1: Chorismate <=> Prephenate (R01715, EC 5.4.99.5). Catalysed by chorismate mutase: RLEG12_30270.
Step 2: Prephenate <=> Phenylpyruvate. Prephenate <=> Phenylpyruvate + H2O + CO2 (R01373, EC 4.2.1.51). Catalysed by prephenate dehydratase: RLEG12_31980.
Step 3: Phenylpyruvate <=> L-Phenylalanine. L-Phenylalanine + 2-Oxoglutarate <=> Phenylpyruvate + L-Glutamate (R00694, EC 2.6.1.1, 2.6.1.57, 2.6.1.9). Catalysed by aspartate aminotransferase: RLEG12_05755, RLEG12_24890; histidinol-phosphate aminotransferase: RLEG12_16205, RLEG12_29335, RLEG12_30745; aromatic-amino-acid transaminase: RLEG12_03980.

[Tyrosine biosynthesis, chorismate => arogenate => tyrosine (module M00040, complete in this genome)]
Step 1: Chorismate <=> Prephenate. Reaction R01715 (RLEG12_30270), as in step 1 of module M00024.
Step 2: Prephenate <=> L-Arogenate. Oxaloacetate + L-Arogenate <=> L-Aspartate + Prephenate (R01731, EC 2.6.1.57). Catalysed by aromatic-amino-acid transaminase: RLEG12_03980.
Step 3: L-Arogenate <=> L-Tyrosine. L-Arogenate + NAD+ <=> L-Tyrosine + CO2 + NADH + H+ (R00732, EC 1.3.1.43). Catalysed by cyclohexadieny/prephenate dehydrogenase: RLEG12_29330.

[Cysteine biosynthesis, serine => cysteine (module M00021, complete in this genome)]
Step 1: L-Serine <=> O-Acetyl-L-serine. L-Serine + Acetyl-CoA <=> O-Acetyl-L-serine + CoA (R00586, EC 2.3.1.30). Catalysed by serine O-acetyltransferase: RLEG12_19345, RLEG12_28335.
Step 2: O-Acetyl-L-serine + Hydrogen sulfide <=> L-Cysteine. O-Acetyl-L-serine + Hydrogen sulfide <=> L-Cysteine + Acetate (R00897, EC 2.5.1.47). Catalysed by cysteine synthase: RLEG12_18345, RLEG12_33075.

[Riboflavin biosynthesis, plants and bacteria, GTP => riboflavin/FMN/FAD (module M00125, partly present)]
Step 1: GTP <=> 2,5-Diamino-6-(5-phospho-D-ribosylamino)pyrimidin-4(3H)-one. GTP + 4 H2O <=> Formate + 2,5-Diamino-6-(5-phospho-D-ribosylamino)pyrimidin-4(3H)-one + 2 Orthophosphate (R00425, EC 3.5.4.25). Catalysed by 3,4-dihydroxy 2-butanone 4-phosphate synthase / GTP cyclohydrolase II: RLEG12_14255.
Step 2: 2,5-Diamino-6-(5-phospho-D-ribosylamino)pyrimidin-4(3H)-one <=> 5-Amino-6-(5'-phosphoribosylamino)uracil. 2,5-Diamino-6-(5-phospho-D-ribosylamino)pyrimidin-4(3H)-one + H2O <=> 5-Amino-6-(5'-phosphoribosylamino)uracil + Ammonia (R03459, EC 3.5.4.26). Catalysed by diaminohydroxyphosphoribosylaminopyrimidine deaminase / 5-amino-6-(5-phosphoribosylamino)uracil reductase: RLEG12_16940.
Step 3: 5-Amino-6-(5'-phosphoribosylamino)uracil <=> 5-Amino-6-(5'-phospho-D-ribitylamino)uracil. 5-Amino-6-(5'-phospho-D-ribitylamino)uracil + NADP+ <=> 5-Amino-6-(5'-phosphoribosylamino)uracil + NADPH + H+ (R03458, EC 1.1.1.193). Catalysed by diaminohydroxyphosphoribosylaminopyrimidine deaminase / 5-amino-6-(5-phosphoribosylamino)uracil reductase: RLEG12_16940.
Step 4: 5-Amino-6-(5'-phospho-D-ribitylamino)uracil <=> 5-Amino-6-(1-D-ribitylamino)uracil. Reaction R07280. No gene is listed for this step.
Step 5: New starting compound: D-Ribulose 5-phosphate <=> L-3,4-Dihydroxybutan-2-one 4-phosphate. D-Ribulose 5-phosphate <=> L-3,4-Dihydroxybutan-2-one 4-phosphate + Formate (R07281, EC 4.1.99.12). Catalysed by 3,4-dihydroxy 2-butanone 4-phosphate synthase / GTP cyclohydrolase II: RLEG12_14255.
Step 6: 5-Amino-6-(1-D-ribitylamino)uracil + L-3,4-Dihydroxybutan-2-one 4-phosphate <=> 6,7-Dimethyl-8-(D-ribityl)lumazine. 5-Amino-6-(1-D-ribitylamino)uracil + L-3,4-Dihydroxybutan-2-one 4-phosphate <=> 6,7-Dimethyl-8-(D-ribityl)lumazine + 2 H2O + Orthophosphate (R04457, EC 2.5.1.78). Catalysed by 6,7-dimethyl-8-ribityllumazine synthase: RLEG12_17000, RLEG12_23290.
Step 7: 6,7-Dimethyl-8-(D-ribityl)lumazine <=> Riboflavin. 2 6,7-Dimethyl-8-(D-ribityl)lumazine <=> Riboflavin + 5-Amino-6-(1-D-ribitylamino)uracil (R00066, EC 2.5.1.9). Catalysed by riboflavin synthase: RLEG12_16945.
Step 8: Riboflavin <=> FMN. ATP + Riboflavin <=> ADP + FMN (R00549, EC 2.7.1.26). Catalysed by riboflavin kinase / FMN adenylyltransferase: RLEG12_13755.
Step 9: FMN <=> FAD. ATP + FMN <=> Diphosphate + FAD (R00161, EC 2.7.7.2). Catalysed by riboflavin kinase / FMN adenylyltransferase: RLEG12_13755.

[Heme biosynthesis, plants and bacteria, glutamate => heme (module M00121, partly present)]
Step 1: L-Glutamate <=> L-Glutamyl-tRNA(Glu). tRNA(Glu) + L-Glutamate + ATP <=> L-Glutamyl-tRNA(Glu) + Diphosphate + AMP (R05578, EC 6.1.1.17). Catalysed by glutamyl-tRNA synthetase: RLEG12_28500.
Step 2: L-Glutamyl-tRNA(Glu) <=> (S)-4-Amino-5-oxopentanoate. Reaction R04109. No gene is listed for this step.
Step 3: (S)-4-Amino-5-oxopentanoate <=> 5-Aminolevulinate. 5-Aminolevulinate <=> (S)-4-Amino-5-oxopentanoate (R02272, EC 5.4.3.8). Catalysed by glutamate-1-semialdehyde 2,1-aminomutase: RLEG12_00825.
Step 4: 5-Aminolevulinate <=> Porphobilinogen. 2 5-Aminolevulinate <=> Porphobilinogen + 2 H2O (R00036, EC 4.2.1.24). Catalysed by porphobilinogen synthase: RLEG12_16910.
Step 5: Porphobilinogen <=> Hydroxymethylbilane. 4 Porphobilinogen + H2O <=> Hydroxymethylbilane + 4 Ammonia (R00084, EC 2.5.1.61). Catalysed by hydroxymethylbilane synthase: RLEG12_29985.
Step 6: Hydroxymethylbilane <=> Uroporphyrinogen III. Hydroxymethylbilane <=> Uroporphyrinogen III + H2O (R03165, EC 4.2.1.75). Catalysed by uroporphyrinogen-III synthase: RLEG12_29990.
Step 7: Uroporphyrinogen III <=> Coproporphyrinogen III. Uroporphyrinogen III <=> Coproporphyrinogen III + 4 CO2 (R03197, EC 4.1.1.37). Catalysed by uroporphyrinogen decarboxylase: RLEG12_31275.
Step 8: Coproporphyrinogen III <=> Protoporphyrinogen IX. Coproporphyrinogen III + Oxygen <=> Protoporphyrinogen IX + 2 CO2 + 2 H2O (R03220, EC 1.3.3.3). Catalysed by coproporphyrinogen III oxidase: RLEG12_25150.
Step 9: Protoporphyrinogen IX => Protoporphyrin. Protoporphyrinogen IX + 3 Acceptor <=> Protoporphyrin + 3 Reduced acceptor (R12605, EC 1.3.99.-). Catalysed by protoporphyrinogen IX oxidase: RLEG12_31270.
Step 10: Protoporphyrin <=> Heme. Protoporphyrin + Fe2+ <=> Heme + 2 H+ (R00310, EC 4.98.1.1). Catalysed by protoporphyrin/coproporphyrin ferrochelatase: hemH (RLEG12_27960).

[C5 isoprenoid biosynthesis, non-mevalonate pathway (module M00096, partly present)]
Step 1: D-Glyceraldehyde 3-phosphate + Pyruvate <=> 1-Deoxy-D-xylulose 5-phosphate. Pyruvate + D-Glyceraldehyde 3-phosphate <=> 1-Deoxy-D-xylulose 5-phosphate + CO2 (R05636, EC 2.2.1.7). Catalysed by 1-deoxy-D-xylulose-5-phosphate synthase: RLEG12_14180.
Step 2: 1-Deoxy-D-xylulose 5-phosphate <=> 2-C-Methyl-D-erythritol 4-phosphate. 2-C-Methyl-D-erythritol 4-phosphate + NADP+ <=> 1-Deoxy-D-xylulose 5-phosphate + NADPH + H+ (R05688, EC 1.1.1.267). Catalysed by 1-deoxy-D-xylulose-5-phosphate reductoisomerase: RLEG12_29530.
Step 3: 2-C-Methyl-D-erythritol 4-phosphate <=> 4-(Cytidine 5'-diphospho)-2-C-methyl-D-erythritol. 2-C-Methyl-D-erythritol 4-phosphate + CTP <=> 4-(Cytidine 5'-diphospho)-2-C-methyl-D-erythritol + Diphosphate (R05633, EC 2.7.7.60). Catalysed by 2-C-methyl-D-erythritol 4-phosphate cytidylyltransferase / 2-C-methyl-D-erythritol 2,4-cyclodiphosphate synthase: ispDF (RLEG12_19555).
Step 4: 4-(Cytidine 5'-diphospho)-2-C-methyl-D-erythritol <=> 2-Phospho-4-(cytidine 5'-diphospho)-2-C-methyl-D-erythritol. 4-(Cytidine 5'-diphospho)-2-C-methyl-D-erythritol + ATP <=> 2-Phospho-4-(cytidine 5'-diphospho)-2-C-methyl-D-erythritol + ADP (R05634, EC 2.7.1.148). Catalysed by 4-diphosphocytidyl-2-C-methyl-D-erythritol kinase: RLEG12_13980.
Step 5: 2-Phospho-4-(cytidine 5'-diphospho)-2-C-methyl-D-erythritol <=> 2-C-Methyl-D-erythritol 2,4-cyclodiphosphate. 2-Phospho-4-(cytidine 5'-diphospho)-2-C-methyl-D-erythritol <=> 2-C-Methyl-D-erythritol 2,4-cyclodiphosphate + CMP (R05637, EC 4.6.1.12). Catalysed by 2-C-methyl-D-erythritol 4-phosphate cytidylyltransferase / 2-C-methyl-D-erythritol 2,4-cyclodiphosphate synthase: ispDF.
Step 6: 2-C-Methyl-D-erythritol 2,4-cyclodiphosphate <=> 1-Hydroxy-2-methyl-2-butenyl 4-diphosphate. 2-C-Methyl-D-erythritol 2,4-cyclodiphosphate + 2 Reduced ferredoxin <=> 1-Hydroxy-2-methyl-2-butenyl 4-diphosphate + H2O + 2 Oxidized ferredoxin (R08689, EC 1.17.7.1). Catalysed by (E)-4-hydroxy-3-methylbut-2-enyl-diphosphate synthase: ispG (RLEG12_30750). Alternatively: 1-Hydroxy-2-methyl-2-butenyl 4-diphosphate + H2O + Oxidized flavodoxin <=> 2-C-Methyl-D-erythritol 2,4-cyclodiphosphate + Reduced flavodoxin (R10859, EC 1.17.7.3). Catalysed by (E)-4-hydroxy-3-methylbut-2-enyl-diphosphate synthase: ispG.
Step 7: 1-Hydroxy-2-methyl-2-butenyl 4-diphosphate <=> Isopentenyl diphosphate. 1-Hydroxy-2-methyl-2-butenyl 4-diphosphate + 2 Reduced ferredoxin + 2 H+ <=> Isopentenyl diphosphate + 2 Oxidized ferredoxin + H2O (R05884, EC 1.17.7.4). Catalysed by 4-hydroxy-3-methylbut-2-en-1-yl diphosphate reductase: RLEG12_14380.
Step 8: Isopentenyl diphosphate <=> Dimethylallyl diphosphate. Reaction R01123. No gene is listed for this step.

[Lysine biosynthesis, DAP aminotransferase pathway, aspartate => lysine (module M00527, partly present)]
Step 1: L-Aspartate <=> 4-Phospho-L-aspartate. Reaction R00480 (RLEG12_29060), as in step 1 of module M00018.
Step 2: 4-Phospho-L-aspartate <=> L-Aspartate 4-semialdehyde. Reaction R02291 (RLEG12_31125), as in step 2 of module M00018.
Step 3: L-Aspartate 4-semialdehyde <=> (2S,4S)-4-Hydroxy-2,3,4,5-tetrahydrodipicolinate. L-Aspartate 4-semialdehyde + Pyruvate <=> (2S,4S)-4-Hydroxy-2,3,4,5-tetrahydrodipicolinate + H2O (R10147, EC 4.3.3.7). Catalysed by 4-hydroxy-tetrahydrodipicolinate synthase: RLEG12_04320, RLEG12_04565, RLEG12_07110, RLEG12_09680, RLEG12_10250, RLEG12_10540, RLEG12_16315, RLEG12_23795, RLEG12_29730.
Step 4: (2S,4S)-4-Hydroxy-2,3,4,5-tetrahydrodipicolinate <=> 2,3,4,5-Tetrahydrodipicolinate. 2,3,4,5-Tetrahydrodipicolinate + NAD+ + H2O <=> (2S,4S)-4-Hydroxy-2,3,4,5-tetrahydrodipicolinate + NADH + H+ (R04198, EC 1.17.1.8). Catalysed by 4-hydroxy-tetrahydrodipicolinate reductase: RLEG12_22765, RLEG12_32185. Alternatively: 2,3,4,5-Tetrahydrodipicolinate + NADP+ + H2O <=> (2S,4S)-4-Hydroxy-2,3,4,5-tetrahydrodipicolinate + NADPH + H+ (R04199, EC 1.17.1.8). Catalysed by 4-hydroxy-tetrahydrodipicolinate reductase: RLEG12_22765, RLEG12_32185.
Step 5: 2,3,4,5-Tetrahydrodipicolinate <=> LL-2,6-Diaminoheptanedioate. Reaction R07613. No gene is listed for this step.
Step 6: LL-2,6-Diaminoheptanedioate <=> meso-2,6-Diaminoheptanedioate (R02735, EC 5.1.1.7). Catalysed by diaminopimelate epimerase: RLEG12_30255.
Step 7: meso-2,6-Diaminoheptanedioate <=> L-Lysine. meso-2,6-Diaminoheptanedioate <=> L-Lysine + CO2 (R00451, EC 4.1.1.20). Catalysed by diaminopimelate decarboxylase: RLEG12_29270.

[Siroheme biosynthesis, glutamyl-tRNA => siroheme (module M00846, partly present)]
Step 1: L-Glutamyl-tRNA(Glu) <=> (S)-4-Amino-5-oxopentanoate. Reaction R04109. No gene is listed for this step.
Step 2: (S)-4-Amino-5-oxopentanoate <=> 5-Aminolevulinate. Reaction R02272 (RLEG12_00825), as in step 3 of module M00121.
Step 3: 5-Aminolevulinate <=> Porphobilinogen. Reaction R00036 (RLEG12_16910), as in step 4 of module M00121.
Step 4: Porphobilinogen <=> Hydroxymethylbilane. Reaction R00084 (RLEG12_29985), as in step 5 of module M00121.
Step 5: Hydroxymethylbilane <=> Uroporphyrinogen III. Reaction R03165 (RLEG12_29990), as in step 6 of module M00121.
Step 6: Uroporphyrinogen III <=> Precorrin 2. 2 S-Adenosyl-L-methionine + Uroporphyrinogen III <=> 2 S-Adenosyl-L-homocysteine + Precorrin 2 (R03194, EC 2.1.1.107). Catalysed by uroporphyrin-III C-methyltransferase / precorrin-2 dehydrogenase / sirohydrochlorin ferrochelatase: RLEG12_19615; uroporphyrin-III C-methyltransferase: RLEG12_22130.
Step 7: Precorrin 2 <=> Sirohydrochlorin. Precorrin 2 + NAD+ <=> Sirohydrochlorin + NADH + H+ (R03947, EC 1.3.1.76). Catalysed by uroporphyrin-III C-methyltransferase / precorrin-2 dehydrogenase / sirohydrochlorin ferrochelatase: RLEG12_19615.
Step 8: Sirohydrochlorin <=> Siroheme. Siroheme + 2 H+ <=> Fe2+ + Sirohydrochlorin (R02864, EC 4.99.1.4). Catalysed by uroporphyrin-III C-methyltransferase / precorrin-2 dehydrogenase / sirohydrochlorin ferrochelatase: RLEG12_19615.

[Ubiquinone biosynthesis, prokaryotes, chorismate (+ polyprenyl-PP) => ubiquinol (module M00117, partly present)]
Step 1: Chorismate <=> 4-Hydroxybenzoate. Reaction R01302. No gene is listed for this step.
Step 2: 4-Hydroxybenzoate + all-trans-Polyprenyl diphosphate <=> 4-Hydroxy-3-polyprenylbenzoate. all-trans-Polyprenyl diphosphate + 4-Hydroxybenzoate <=> 4-Hydroxy-3-polyprenylbenzoate + Diphosphate (R05000, EC 2.5.1.39). Catalysed by 4-hydroxybenzoate polyprenyltransferase: ubiA (RLEG12_14085), RLEG12_22715.
Step 3: 4-Hydroxy-3-polyprenylbenzoate <=> 2-Polyprenylphenol. Reaction R04985. No gene is listed for this step.
Step 4: 2-Polyprenylphenol <=> 2-Polyprenyl-6-hydroxyphenol. Reaction R08768. No gene is listed for this step.
Step 5: 2-Polyprenyl-6-hydroxyphenol <=> 2-Polyprenyl-6-methoxyphenol. 2-Polyprenyl-6-hydroxyphenol + S-Adenosyl-L-methionine <=> 2-Polyprenyl-6-methoxyphenol + S-Adenosyl-L-homocysteine (R08769, EC 2.1.1.222). Catalysed by 2-polyprenyl-6-hydroxyphenyl methylase / 3-demethylubiquinone-9 3-methyltransferase: RLEG12_29065.
Step 6: 2-Polyprenyl-6-methoxyphenol <=> 2-Methoxy-6-all-trans-polyprenyl-1,4-benzoquinol. 2-Polyprenyl-6-methoxyphenol + Oxygen <=> 2-Methoxy-6-all-trans-polyprenyl-1,4-benzoquinol + H2O (R12658, EC 1.14.13.-). Catalysed by 2-octaprenyl-6-methoxyphenol hydroxylase: RLEG12_19635, RLEG12_30380.
